One subsystem of 1236608.7 (emmamglass/PATHGENN), a genome-scale metabolic model of Moraxella catarrhalis BBH18: 5 reactions and 16 genes.
The model file names no subsystems; reactions are grouped by the subsystem or pathway that their identifiers have in BiGG, VMH, KEGG or MetaCyc, so a group may be only a fragment of its pathway.
Identifiers like mct:MCR_0230 are KEGG genes, often of other species, which seem to stand in for this genome's matching genes.

reaction | equation | compartment | EC | gene rule | PMID
Hydrogen selenide:NADP+ oxidoreductase | 3 NADPH + Selenite + 4 H+ <=> 3 NADP + Selenide + 3 H2O | cytosol | 1.8.1.-, 1.8.1.9 | mct:MCR_0230 or sfu:Sfum_3874 or ipo:Ilyop_2474 or tsm:ASU32_13775 or nat:NJ7G_1520 | -
methaneselenol:NADP+ oxidoreductase | Methylselenic acid + 2 NADPH + 3 H+ <=> Methaneselenol + 2 H2O + 2 NADP | cytosol | 1.8.1.9 | mct:MCR_0230 or sfu:Sfum_3874 or ipo:Ilyop_2474 or tsm:ASU32_13775 or nat:NJ7G_1520 | -
ATP:selenate adenylyltransferase | Selenate + ATP <=> Adenylylselenate + PPi | cytosol | 2.7.7.4 | mct:MCR_0097 or maqu:Maq22A_c18930 or mct:MCR_0096 or rpe:RPE_1761 or ckl:CKL_1795 or ard:AXF14_08525 or sno:Snov_3279 or nja:NSJP_1464 or rbs:RHODOSMS8_02759 | -
Selenocystathionine L-homocysteine-lyase (deaminating) | Selenocystathionine + H2O <=> NH3 + Pyruvate + Selenohomocysteine | cytosol | 4.4.1.8 | mct:MCR_0048 | -
5-methyltetrahydropteroyltri-L-glutamate:L-selenohomocysteine Se-methyltransferase | 5-Methyltetrahydropteroyltri-L-glutamate + Selenohomocysteine <=> Tetrahydropteroyltri-L-glutamate + Selenomethionine | cytosol | 2.1.1.13, 2.1.1.14 | mct:MCR_1467 | -

Genes: mct:MCR_0230, sfu:Sfum_3874, ipo:Ilyop_2474, tsm:ASU32_13775, nat:NJ7G_1520, mct:MCR_0097, maqu:Maq22A_c18930, mct:MCR_0096, rpe:RPE_1761, ckl:CKL_1795, ard:AXF14_08525, sno:Snov_3279, nja:NSJP_1464, rbs:RHODOSMS8_02759, mct:MCR_0048, mct:MCR_1467

Subsystem: Selenocompound metabolism